One subsystem of model.sbml (mishakula-group/BioEMMA_article), a genome-scale metabolic model of an organism or community that the file does not name: 4 reactions and 15 genes.
The model file names no subsystems; reactions are grouped by the subsystem or pathway that their identifiers have in BiGG, VMH, KEGG or MetaCyc, so a group may be only a fragment of its pathway.

- GSH + Aldophosphamide ⇌ H2O + 4-Glutathionyl cyclophosphamide in the cytosol. 4-Glutathionyl Cyclophosphamide Hydrolase (EC 2.5.1.18), encoded by zpa:C3497_00910 or hoh:Hoch_1299 or eco:b1635 or noh:G5V57_32405 or noe:CLI64_17800 or eco:b0838 or eco:b2301 or mme:Marme_2978 or sjp:SJA_C1-19860.
- NADH + H+ + Aldophosphamide ⇌ NAD + Alcophosphamide in the cytosol. alcophosphamide:NAD+ oxidoreductase (EC 1.1.1.1), encoded by eco:b0356 or pnl:PNK_1829 or eco:b1478 or trb:HB776_05105 or msl:Msil_1821 or hya:HY04AAS1_1631.
- NAD + 2-Phenyl-1,3-propanediol monocarbamate ⇌ NADH + H+ + 3-Carbamoyl-2-phenylpropionaldehyde in the cytosol. 2-phenyl-1,3-propanediol monocarbamate:NAD+ oxidoreductase (EC 1.1.1.1), encoded by eco:b0356 or pnl:PNK_1829 or eco:b1478 or trb:HB776_05105 or msl:Msil_1821 or hya:HY04AAS1_1631.
- NAD + 4-Hydroxy-5-phenyltetrahydro-1,3-oxazin-2-one → NADH + H+ + 5-Phenyl-1,3-oxazinane-2,4-dione in the cytosol. 4-hydroxy-5-phenyltetrahydro-1,3-oxazin-2-one:NAD+ oxidoreductase (EC 1.1.1.1), encoded by eco:b0356 or pnl:PNK_1829 or eco:b1478 or trb:HB776_05105 or msl:Msil_1821 or hya:HY04AAS1_1631.

Genes: zpa:C3497_00910, hoh:Hoch_1299, eco:b1635, noh:G5V57_32405, noe:CLI64_17800, eco:b0838, eco:b2301, mme:Marme_2978, sjp:SJA_C1-19860, eco:b0356, pnl:PNK_1829, eco:b1478, trb:HB776_05105, msl:Msil_1821, hya:HY04AAS1_1631

Subsystem: Drug metabolism - cytochrome P450